# De Novo Triacylglycerol Biosynthesis TG(8:0/8:0/22:0) (SMP0026642, PW027517)

Organism: Homo sapiens
Category: Metabolite Pathway / Metabolic

## Steps
1. NADH + Dihydroxyacetone phosphate + Hydrogen Ion => NAD + Glycerol 3-phosphate; enzyme: Glycerol-3-phosphate dehydrogenase [NAD(+)], cytoplasmic (GPD1)
2. Octanoyl-CoA + Glycerol 3-phosphate => Coenzyme A + LPA(8:0/0:0); enzyme: Glycerol-3-phosphate acyltransferase 1, mitochondrial (GPAM)
3. LPA(8:0/0:0) + Octanoyl-CoA => Coenzyme A + PA(8:0/8:0); enzyme: 1-acyl-sn-glycerol-3-phosphate acyltransferase alpha (AGPAT1)
4. PA(8:0/8:0) + Water => DG(8:0/8:0/0:0) + Phosphate; enzyme: Phosphatidate phosphatase LPIN1 (LPIN1)
5. DG(8:0/8:0/0:0) + Docosanoyl-CoA => Coenzyme A + TG(8:0/8:0/22:0); enzyme: Diacylglycerol O-acyltransferase 1 (DGAT1)

## Linked pathways
Glycolysis via Dihydroxyacetone phosphate

## Proteins
Glycerol-3-phosphate acyltransferase 1, mitochondrial (GPAM, Q9HCL2); Glycerol-3-phosphate dehydrogenase [NAD(+)], cytoplasmic (GPD1, P21695); 1-acyl-sn-glycerol-3-phosphate acyltransferase alpha (AGPAT1, Q99943); Diacylglycerol O-acyltransferase 1 (DGAT1, O75907); Phosphatidate phosphatase LPIN1 (LPIN1, Q14693)

## Metabolites
Coenzyme A; DG(8:0/8:0/0:0); Dihydroxyacetone phosphate; Docosanoyl-CoA; Glycerol 3-phosphate; Hydrogen Ion; LPA(8:0/0:0); NAD; NADH; Octanoyl-CoA; PA(8:0/8:0); Phosphate; TG(8:0/8:0/22:0); Water

## Description
A triglyceride (TG, triacylglycerol, TAG, or triacylglyceride) is an ester derived from glycerol and three fatty acids. Triglycerides are the main constituents of body fat in humans and other animals, as well as vegetable fat. They are also present in the blood to enable the bidirectional transference of adipose fat and blood glucose from the liver, and are a major component of human skin oils. (Wikipedia) De novo biosynthesis of triglycerides is also known as the phosphatidic acid pathway, and it is mainly associated with the liver and adipose tissue. All membrane-localized enzymes are coloured dark green in the image. First, dihydroxyacetone phosphate (or glycerone phosphate) from glycolysis is used by the cytosolic enzyme glycerol-3-phosphate dehydrogenase [NAD(+)] to synthesize sn-glycerol 3-phosphate. Second, the mitochondrial outer membrane enzyme glycerol-3-phosphate acyltransferase esterifies an acyl-group to the sn-1 position of sn-glycerol 3-phosphate to form 1-acyl-sn-glycerol 3-phosphate (lysophosphatidic acid or LPA). The next three steps are localized to the endoplasmic reticulum membrane. The enzyme 1-acyl-sn-glycerol-3-phosphate acyltransferase converts LPA into phosphatidic acid (1,2-diacyl-sn-glycerol 3-phosphate) by esterifying an acyl-group to the sn-2 position of the glycerol backbone. Next, magnesium-dependent phosphatidate phosphatase catalyzes the conversion of phosphatidic acid into diacylglycerol. Last, the enzyme diacylglycerol O-acyltransferase synthesizes triacylglycerol from diacylglycerol and a fatty acyl-CoA.

## References
PMID 18238778, PMID 21873652, PMID 16214399, PMID 8944226, PMID 24549054, PMID 7772607, PMID 14702039, PMID 17974005